One subsystem of 39777.9 (emmamglass/PATHGENN), a genome-scale metabolic model of Veillonella atypica: 16 reactions and 10 genes.
The model file names no subsystems; reactions are grouped by the subsystem or pathway that their identifiers have in BiGG, VMH, KEGG or MetaCyc, so a group may be only a fragment of its pathway.
The model names genes by KEGG entries, such as vat:B7L28_00745. These are probably homologs, not this organism's own genes.

- 3-Isopropylmalate ⇌ 2-Isopropylmaleate + H2O in the cytosol. Isopropylmalate Isomerase (EC 4.2.1.33), encoded by vat:B7L28_00745 or vat:B7L28_00740.
- 2-Isopropylmalate ⇌ H2O + 2-Isopropylmaleate in the cytosol. Isopropylmalate Isomerase (EC 4.2.1.33), encoded by vat:B7L28_00745 or vat:B7L28_00740.
- D-Citramalate ⇌ H2O + Citraconate in the cytosol. (R)-2-Methylmalate Hydro-Lyase (EC 4.2.1.35), encoded by vat:B7L28_00745 or vat:B7L28_00740.
- Citraconate + H2O ⇌ D-erythro-3-Methylmalate in the cytosol. 2-methylmaleate hydratase, encoded by vat:B7L28_00745 or vat:B7L28_00740.
- NAD + D-erythro-3-Methylmalate → NADH + CO2 + 2-Oxobutyrate in the cytosol. (2R,3S)-3-methylmalate:NAD+ oxidoreductase (EC 1.1.1.85), encoded by vat:B7L28_00750.
- Pyruvate + H+ + 2-Oxobutyrate ⇌ CO2 + 2-Aceto-2-hydroxybutanoate in the cytosol. Acetolactate Synthase (EC 2.2.1.6), encoded by vat:B7L28_07275 or vat:B7L28_07280 or vat:B7L28_06625 or vat:B7L28_06630.
- 2-Aceto-2-hydroxybutanoate ⇌ (R)-3-Hydroxy-3-methyl-2-oxopentanoate in the cytosol. (S)-2-Aceto-2-hydroxybutanoate:NADP+ oxidoreductase (isomerizing) (EC 1.1.1.86, 5.4.99.3), encoded by vat:B7L28_07265.
- NADP + 2,3-Dihydroxy-3-methylvalerate ⇌ NADPH + H+ + (R)-3-Hydroxy-3-methyl-2-oxopentanoate in the cytosol. (R)-2,3-Dihydroxy-3-methylpentanoate:NADP+ oxidoreductase (EC 1.1.1.86), encoded by vat:B7L28_07265.
- 2,3-Dihydroxy-3-methylvalerate → 3MOP + H2O in the cytosol. Dihydroxy-Acid Dehydratase (EC 4.2.1.9), encoded by vat:B7L28_07290.
- NADP + 2,3-Dihydroxy-isovalerate ⇌ NADPH + H+ + 2-Oxo-3-hydroxyisovalerate in the cytosol. (R)-2,3-Dihydroxy-3-methylbutanoate:NADP+ oxidoreductase (EC 1.1.1.86), encoded by vat:B7L28_07265.
- (2S)-2-hydroxy-2-methyl-3-oxobutanoate ⇌ 2-Oxo-3-hydroxyisovalerate in the cytosol. (S)-2-Acetolactate methylmutase (EC 1.1.1.86, 5.4.99.3), encoded by vat:B7L28_07265.
- NAD + 3-Isopropylmalate ⇌ 2-isopropyl-3-oxosuccinate + NADH + H+ in the cytosol. (2R,3S)-3-isopropylmalate:NAD+ oxidoreductase (EC 1.1.1.85), encoded by vat:B7L28_00750.
- 2 Pyruvate + H+ → CO2 + (2S)-2-hydroxy-2-methyl-3-oxobutanoate in the cytosol. (S)-2-acetolactate pyruvate-lyase (carboxylating) (EC 2.2.1.6, 4.1.3.18), encoded by vat:B7L28_07275 or vat:B7L28_07280 or vat:B7L28_06625 or vat:B7L28_06630.
- (2S)-2-hydroxy-2-methyl-3-oxobutanoate + NADPH + H+ ⇌ NADP + (2R)-2,3-dihydroxy-3-methylbutanoate in the cytosol. (R)-2,3-Dihydroxy-3-methylbutanoate:NADP+ oxidoreductase (isomerizing) (EC 1.1.1.86), encoded by vat:B7L28_07265.
- (2R)-2,3-dihydroxy-3-methylbutanoate → 3-Methyl-2-oxobutanoate + H2O in the cytosol. (R)-2,3-Dihydroxy-3-methylbutanoate hydro-lyase (EC 4.2.1.9), encoded by vat:B7L28_07290.
- H2O + Acetyl-CoA + 3-Methyl-2-oxobutanoate → CoA + H+ + 2-Isopropylmalate in the cytosol. 2-Isopropylmalate Synthase (EC 2.3.3.13, 4.1.3.12), encoded by vat:B7L28_00735.

Genes: vat:B7L28_00745, vat:B7L28_00740, vat:B7L28_07290, vat:B7L28_00735, vat:B7L28_07265, vat:B7L28_00750, vat:B7L28_07275, vat:B7L28_07280, vat:B7L28_06625, vat:B7L28_06630

Subsystem: Valine, leucine and isoleucine biosynthesis